test (arendma/Crekapp): Cofactor recycling
Organism: an organism or community that the file does not name
6 reactions and 10 genes.

1. ferrocytochrome c recycle, chloroplast
   Ferricytochrome c -> Ferrocytochrome c  (chloroplast)
   Genes: A0A2K3CUH7 or A8J9G6

2. ferrocytochrome c recycle, chloroplast (reversible)
   Ferrocytochrome c -> Ferricytochrome c  (chloroplast)
   Genes: A0A2K3CUH7 or A8J9G6

3. ferrocytochrome b5 recycle, cytosol
   Ferricytochrome b5 -> Ferrocytochrome b5  (cytosol)
   Genes: A8J8L3 or A8J8L2 or A8HT22 or A8HUL5 or A8J8L1

4. ferrocytochrome b5 recycle, cytosol (reversible)
   Ferrocytochrome b5 -> Ferricytochrome b5  (cytosol)
   Genes: A8J8L3 or A8J8L2 or A8HT22 or A8HUL5 or A8J8L1

5. electron transfer flavoprotein
   Electron transfer flavoprotein oxidized + FADH2 -> Electron transfer flavoprotein reduced + FAD  (mitochondria)
   Genes: A0A2K3CUK9 and A0A2K3D741

6. Electron transfer flavoprotein-ubiquinone oxidoreductase (No1)
   Electron transfer flavoprotein reduced [mitochondria] + Ubiquinone [mitochondria] + 1.1292e-06 prot_A0A2K3E1J5 [cytosol] -> Electron transfer flavoprotein oxidized [mitochondria] + Ubiquinol [mitochondria]
   Genes: A0A2K3E1J5